1074049.0 (lanl/friendlyNets): genome-scale metabolic model of Candidatus Burkholderia crenata
File 1074049.0.xml in the GitHub repository lanl/friendlyNets.

The model has 920 reactions, 944 metabolites and 553 genes. Metabolites by compartment: cytosol 891, extracellular space 53.
The model file names no subsystems; reactions are grouped by the subsystem or pathway that their identifiers have in BiGG, VMH, KEGG or MetaCyc, so a group may be only a fragment of its pathway.

Subsystems (reactions, genes):
- Reactions with no subsystem: 220, 175
- Transport: 60, 50
- Exchange and demand reactions: 56, 0
- Purine metabolism: 47, 32
- Pyrimidine metabolism: 30, 21
- Fatty acid biosynthesis: 29, 11
- Porphyrin and chlorophyll metabolism: 24, 15
- Glycine, serine and threonine metabolism: 21, 19
- Arginine and proline metabolism: 19, 13
- Lipopolysaccharide biosynthesis: 18, 15
- Phenylalanine, tyrosine and tryptophan biosynthesis: 17, 14
- Cysteine and methionine metabolism: 15, 8
- Folate biosynthesis: 14, 10
- Glycolysis / Gluconeogenesis: 13, 14
- Alanine, aspartate and glutamate metabolism: 13, 14
- Nicotinate and nicotinamide metabolism: 13, 11
- Fatty acid elongation: 13, 4
- Lysine biosynthesis: 13, 8
- Ubiquinone and other terpenoid-quinone biosynthesis: 13, 8
- Pantothenate and CoA biosynthesis: 12, 7
- Fatty Acid Degradation: 12, 7
- Citrate cycle (TCA cycle): 11, 9
- Histidine metabolism: 11, 14
- Riboflavin metabolism: 11, 7
- Terpenoid backbone biosynthesis: 11, 7
- Pentose phosphate pathway: 10, 9
- One carbon pool by folate: 9, 7
- Valine, leucine and isoleucine biosynthesis: 9, 7
- Thiamine metabolism: 8, 6
- Amino sugar and nucleotide sugar metabolism: 8, 7
- Valine, leucine and isoleucine degradation: 8, 5
- biotin biosynthesis I: 8, 4
- Peptidoglycan biosynthesis: 7, 5
- Streptomycin biosynthesis: 6, 6
- superpathway of chorismate metabolism: 6, 3
- Fructose and mannose metabolism: 5, 3
- Vitamin B6 metabolism: 5, 4
- Phenylalanine metabolism: 5, 9
- Biotin metabolism: 5, 3
- Glutathione metabolism: 4, 7
- Pyruvate metabolism: 4, 4
- Propanoate metabolism: 4, 4
- Carotenoid biosynthesis: 3, 2
- Methane metabolism: 3, 2
- Carbon fixation in photosynthetic organisms: 3, 2
- Glyoxylate and dicarboxylate metabolism: 3, 4
- D-Glutamine and D-glutamate metabolism: 3, 3
- Sulfur metabolism: 3, 3
- beta-Alanine metabolism: 3, 3
- ubiquinol-8 biosynthesis (eukaryotic): 3, 0
- L-methionine biosynthesis I: 3, 0
- Lysine degradation: 2, 1
- Pentose and glucuronate interconversions: 2, 2
- Lipid A-core biosynthesis (E. coli K-12): 2, 3
- Inositol phosphate metabolism: 2, 1
- Glycerophospholipid metabolism: 2, 1
- Galactose metabolism: 2, 4
- ATP biosynthesis: 2, 9
- Tyrosine metabolism: 2, 1
- adenosylcobalamin biosynthesis II (aerobic): 2, 1
- D-Alanine metabolism: 2, 2
- aerobic respiration I (cytochrome c): 2, 7
- Tryptophan metabolism: 2, 1
- long-chain fatty acid activation: 2, 1
- Glycerolipid metabolism: 2, 2
- molybdenum cofactor biosynthesis: 2, 2
- superpathway of (Kdo)2-lipid A biosynthesis: 1, 1
- (aminomethyl)phosphonate degradation: 1, 1
- L-lysine biosynthesis I: 1, 1
- superoxide radicals degradation: 1, 2
- Benzoate degradation: 1, 2
- Starch and sucrose metabolism: 1, 1
- Aminoacyl-tRNA biosynthesis: 1, 1
- rubber biosynthesis: 1, 1
- glycerol degradation V: 1, 1
- catechol degradation to beta-ketoadipate: 1, 1
- Butanoate metabolism: 1, 1
- vancomycin resistance I: 1, 1
- ophiobolin F biosynthesis: 1, 1
- enterobacterial common antigen biosynthesis: 1, 2
- Carbon fixation pathways in prokaryotes: 1, 2
- trehalose biosynthesis I: 1, 3
- superpathway of histidine, purine, and pyrimidine biosynthesis: 1, 1
- 9-decynoate biosynthesis: 1, 1
- pentose phosphate pathway (oxidative branch) I: 1, 1
- thiamine diphosphate biosynthesis I (E. coli): 1, 1
- thiazole biosynthesis II (aerobic bacteria): 1, 1
- cytidylyl molybdenum cofactor biosynthesis: 1, 1
- biotin biosynthesis II: 1, 1
- pyruvate fermentation to acetate and lactate I: 1, 3
- methylerythritol phosphate pathway I: 1, 1
- Phosphonate and phosphinate metabolism: 1, 1
- lipoate biosynthesis and incorporation III (Bacillus): 1, 1
- Nitrogen metabolism: 1, 0
- L-lysine degradation VII: 1, 0
- pyridoxal 5'-phosphate biosynthesis II: 1, 0
- superpathway of fatty acid biosynthesis II (plant): 1, 0
- fatty acid elongation -- saturated: 1, 0
- palmitate biosynthesis I (animals and fungi): 1, 0
- mixed acid fermentation: 1, 0
- dissimilatory sulfate reduction II (to thiosulfate): 1, 0
- L-cysteine degradation II: 1, 0

Biomass reaction biomass: 0.00280616 Calomide + 0.00280616 Siroheme + 0.00280616 Spermidine + 0.0250106 core oligosaccharide lipid A + 0.00280616 Ca2+ + 0.0311453 Stearoylcardiolipin (B. subtilis) + 0.00280616 Tetrahydrofolate + 0.00280616 Ubiquinone-8 + 0.00280616 Heme + 0.00280616 Fe2+ + 0.0250106 Peptidoglycan polymer (n subunits) + 0.00280616 Menaquinone 8 + 0.00280616 Riboflavin + 0.00280616 NAD + 40.1102 ATP + 0.219088 L-Glutamate + 0.0908319 UTP + 0.00280616 FMN + 0.00280616 CoA + 0.0311453 phosphatidylethanolamine dioctadecanoyl + 0.0311453 Phosphatidylglycerol dioctadecanoyl + 0.00280616 Sulfate + 0.427934 L-Alanine + DNA replication + 0.00280616 Mn2+ + 0.00280616 Zn2+ + 0.211073 L-Threonine + 0.00280616 10-Formyltetrahydrofolate + 0.00280616 Pyridoxal phosphate + 0.00280616 BIOT + 0.00280616 ACP + 0.246697 L-Arginine + 0.00280616 S-Adenosyl-L-methionine + 0.0157642 TTP + Protein biosynthesis + 0.135407 GTP + 0.375389 L-Leucine + 0.00280616 GSH + 0.00280616 Co2+ + 0.00280616 Cu2+ + 0.200831 L-Aspartate + 0.184355 L-Proline + 0.0841036 CTP + 0.00280616 2-Demethylmenaquinone 8 + 0.241799 L-Isoleucine + 0.219088 L-Glutamine + 0.00280616 NADP + 0.00280616 5-Methyltetrahydrofolate + 0.50987 Glycine + 0.154519 L-Phenylalanine + RNA transcription + 0.00280616 Putrescine + 0.0162769 dCTP + 0.200831 L-Asparagine + 0.127801 L-Methionine + 0.00280616 UDP-N-acetylglucosamine + 0.0157642 dATP + 0.00280616 Cl- + 0.352233 L-Valine + 0.0250106 Bactoprenyl diphosphate + 0.120677 L-Tyrosine + 0.0472019 L-Tryptophan + 0.0162769 dGTP + 0.00280616 fe3 + 0.0761465 L-Cysteine + 0.00280616 TPP + 0.0792636 L-Histidine + 35.5403 H2O + 0.00280616 FAD + 0.179456 L-Serine + 0.00280616 K+ + 0.285438 L-Lysine + 0.00280616 Mg => Biomass + 0.00280616 Dimethylbenzimidazole + 0.00280616 Cobinamide + 0.00280616 apo-ACP + 40 ADP + 40 H+ + 0.4846 PPi + 39.9972 Phosphate + 0.0250106 Peptidoglycan polymer (n-1 subunits)